# Metabolic pathways - Citrobacter sp. TSA-1 (part 4 of 9)
KEGG pathway cib01100
Organism: Citrobacter sp. TSA-1 (Prokaryotes > Bacteria > Enterobacteria > Citrobacter)
The steps and any description are KEGG's general ones. This genome's genes are matched to them by orthology.

[Glucuronate degradation, glucuronate => pyruvate + glyceraldehyde-3P (module M00061, complete in this genome)]
(5) 2-Dehydro-3-deoxy-6-phospho-D-gluconate <=> Pyruvate + D-Glyceraldehyde 3-phosphate. 2-Dehydro-3-deoxy-6-phospho-D-gluconate <=> D-Glyceraldehyde 3-phosphate + Pyruvate (R05605, EC 4.1.2.14). Catalysed by 2-dehydro-3-deoxyphosphogluconate aldolase / (4S)-4-hydroxy-2-oxoglutarate aldolase: kdgA (HF677_013775).

[ADP-LDmanHep biosynthesis, sedoheptulose-7P => ADP-LDmanHep (module M00064, complete in this genome)]
(1) Sedoheptulose 7-phosphate <=> D-glycero-beta-D-manno-Heptose 7-phosphate (R05645, EC 5.3.1.28). Catalysed by D-sedoheptulose 7-phosphate isomerase: lpcA (HF677_018780).
(2) D-glycero-beta-D-manno-Heptose 7-phosphate <=> D-glycero-beta-D-manno-Heptose 1,7-bisphosphate. ATP + D-glycero-beta-D-manno-Heptose 7-phosphate <=> ADP + D-glycero-beta-D-manno-Heptose 1,7-bisphosphate (R05646, EC 2.7.1.167). Catalysed by D-beta-D-heptose 7-phosphate kinase / D-beta-D-heptose 1-phosphate adenosyltransferase: hldE (HF677_003210).
(3) D-glycero-beta-D-manno-Heptose 1,7-bisphosphate <=> D-glycero-beta-D-manno-Heptose 1-phosphate. D-glycero-beta-D-manno-Heptose 1,7-bisphosphate + H2O <=> D-glycero-beta-D-manno-Heptose 1-phosphate + Orthophosphate (R05647, EC 3.1.3.82). Catalysed by D-glycero-D-manno-heptose 1,7-bisphosphate phosphatase: gmhB (HF677_018935).
(4) D-glycero-beta-D-manno-Heptose 1-phosphate <=> ADP-D-glycero-beta-D-manno-heptose. ATP + D-glycero-beta-D-manno-Heptose 1-phosphate <=> Diphosphate + ADP-D-glycero-beta-D-manno-heptose (R05644, EC 2.7.7.70). Catalysed by D-beta-D-heptose 7-phosphate kinase / D-beta-D-heptose 1-phosphate adenosyltransferase: hldE.
(5) ADP-D-glycero-beta-D-manno-heptose <=> ADP-L-glycero-beta-D-manno-heptose (R05176, EC 5.1.3.20). Catalysed by ADP-L-glycero-D-manno-heptose 6-epimerase: rfaD (HF677_000535).

[NAD biosynthesis, aspartate => quinolinate => NAD (module M00115, complete in this genome)]
(1) L-Aspartate <=> Iminoaspartate. L-Aspartate + Oxygen <=> Iminoaspartate + Hydrogen peroxide (R00481, EC 1.4.3.16). Catalysed by L-aspartate oxidase: nadB (HF677_006170).
(2) Iminoaspartate <=> Quinolinate. Quinolinate + 2 H2O + Orthophosphate <=> Iminoaspartate + Glycerone phosphate (R04292, EC 2.5.1.72). Catalysed by quinolinate synthase: nadA (HF677_016075).
(3) Quinolinate <=> Nicotinate D-ribonucleotide. Nicotinate D-ribonucleotide + Diphosphate + CO2 <=> Quinolinate + 5-Phospho-alpha-D-ribose 1-diphosphate (R03348, EC 2.4.2.19). Catalysed by nicotinate-nucleotide pyrophosphorylase (carboxylating): nadC (HF677_019380).
(4) Nicotinate D-ribonucleotide <=> Deamino-NAD+. ATP + Nicotinate D-ribonucleotide <=> Diphosphate + Deamino-NAD+ (R03005, EC 2.7.7.1, 2.7.7.18). Catalysed by nicotinate-nucleotide adenylyltransferase: nadD (HF677_016660); HTH-type transcriptional regulator, transcriptional repressor of NAD biosynthesis genes: nadR (HF677_020025).
(5) Deamino-NAD+ <=> NAD+. ATP + Deamino-NAD+ + Ammonia <=> AMP + Diphosphate + NAD+ (R00189, EC 6.3.1.5). Catalysed by NAD+ synthase: nadE (HF677_013290).

[Pantothenate biosynthesis, valine/L-aspartate => pantothenate (module M00119, complete in this genome)]
(1) L-Valine <=> 3-Methyl-2-oxobutanoic acid. Reaction R01214 (HF677_024295), as in step 5 of module M00019.
(2) 3-Methyl-2-oxobutanoic acid <=> 2-Dehydropantoate. 5,10-Methylenetetrahydrofolate + 3-Methyl-2-oxobutanoic acid + H2O <=> Tetrahydrofolate + 2-Dehydropantoate (R01226, EC 2.1.2.11). Catalysed by 3-methyl-2-oxobutanoate hydroxymethyltransferase: panB (HF677_019225).
(3) 2-Dehydropantoate <=> (R)-Pantoate. (R)-Pantoate + NADP+ <=> 2-Dehydropantoate + NADPH + H+ (R02472, EC 1.1.1.169). Catalysed by 2-dehydropantoate 2-reductase: panE (HF677_017785).
(4) New starting compound: L-Aspartate <=> beta-Alanine. L-Aspartate <=> beta-Alanine + CO2 (R00489, EC 4.1.1.11). Catalysed by aspartate 1-decarboxylase: panD (HF677_019235).
(5) (R)-Pantoate + beta-Alanine <=> Pantothenate. ATP + (R)-Pantoate + beta-Alanine <=> AMP + Diphosphate + Pantothenate (R02473, EC 6.3.2.1). Catalysed by pantoate--beta-alanine ligase: panC (HF677_019230).

[Coenzyme A biosynthesis, pantothenate => CoA (module M00120, complete in this genome)]
(1) Pantothenate <=> D-4'-Phosphopantothenate. ATP + Pantothenate <=> ADP + D-4'-Phosphopantothenate (R03018, EC 2.7.1.33). Catalysed by type I pantothenate kinase: coaA (HF677_022440).
(2) D-4'-Phosphopantothenate <=> (R)-4'-Phosphopantothenoyl-L-cysteine. CTP + D-4'-Phosphopantothenate + L-Cysteine <=> CMP + Diphosphate + (R)-4'-Phosphopantothenoyl-L-cysteine (R04231, EC 6.3.2.5). Catalysed by phosphopantothenoylcysteine decarboxylase / phosphopantothenate---cysteine ligase: coaBC (HF677_000450).
(3) (R)-4'-Phosphopantothenoyl-L-cysteine <=> Pantetheine 4'-phosphate. (R)-4'-Phosphopantothenoyl-L-cysteine <=> Pantetheine 4'-phosphate + CO2 (R03269, EC 4.1.1.36). Catalysed by phosphopantothenoylcysteine decarboxylase / phosphopantothenate---cysteine ligase: coaBC.
(4) Pantetheine 4'-phosphate <=> Dephospho-CoA. ATP + Pantetheine 4'-phosphate <=> Diphosphate + Dephospho-CoA (R03035, EC 2.7.7.3). Catalysed by pantetheine-phosphate adenylyltransferase: coaD (HF677_000475).
(5) Dephospho-CoA <=> CoA. ATP + Dephospho-CoA <=> ADP + CoA (R00130, EC 2.7.1.24). Catalysed by dephospho-CoA kinase: coaE (HF677_019405).

[Biotin biosynthesis, pimeloyl-ACP/CoA => biotin (module M00123, complete in this genome)]
(1) Pimeloyl-[acyl-carrier protein] <=> 8-Amino-7-oxononanoate. Pimeloyl-[acyl-carrier protein] + L-Alanine <=> 8-Amino-7-oxononanoate + Acyl-carrier protein + CO2 (R10124, EC 2.3.1.47). Catalysed by 8-amino-7-oxononanoate synthase: bioF (HF677_015880).
(2) New starting compound: Pimeloyl-CoA <=> 8-Amino-7-oxononanoate. Pimeloyl-CoA + L-Alanine <=> 8-Amino-7-oxononanoate + CoA + CO2 (R03210, EC 2.3.1.47). Catalysed by 8-amino-7-oxononanoate synthase: bioF.
(3) 8-Amino-7-oxononanoate <=> 7,8-Diaminononanoate. S-Adenosyl-L-methionine + 8-Amino-7-oxononanoate <=> S-Adenosyl-4-methylthio-2-oxobutanoate + 7,8-Diaminononanoate (R03231, EC 2.6.1.62). Catalysed by adenosylmethionine---8-amino-7-oxononanoate aminotransferase: bioA (HF677_015890).
(4) 7,8-Diaminononanoate <=> Dethiobiotin. ATP + 7,8-Diaminononanoate + CO2 <=> ADP + Orthophosphate + Dethiobiotin (R03182, EC 6.3.3.3). Catalysed by dethiobiotin synthetase: bioD (HF677_012135), bioD (HF677_015870).
(5) Dethiobiotin <=> Biotin. Dethiobiotin + Sulfur donor + 2 S-Adenosyl-L-methionine + 2 e- + 2 H+ <=> Biotin + 2 L-Methionine + 2 5'-Deoxyadenosine (R01078, EC 2.8.1.6). Catalysed by biotin synthase: bioB (HF677_015885).

[Ascorbate degradation, ascorbate => D-xylulose-5P (module M00550, complete in this genome)]
(1) Ascorbate <=> L-Ascorbate 6-phosphate. Protein N(pi)-phospho-L-histidine + Ascorbate <=> Protein histidine + L-Ascorbate 6-phosphate (R07671, EC 2.7.1.194). Catalysed by ascorbate PTS system EIIA or EIIAB component: ulaC (HF677_020995); ascorbate PTS system EIIB component: HF677_015335, ulaB (HF677_021000); ascorbate PTS system EIIC component: HF677_015340, ulaA (HF677_021005).
(2) L-Ascorbate 6-phosphate <=> 3-Dehydro-L-gulonate 6-phosphate. L-Ascorbate 6-phosphate + H2O <=> 3-Dehydro-L-gulonate 6-phosphate (R07677, EC 3.1.1.-). Catalysed by L-ascorbate 6-phosphate lactonase: ulaG (HF677_021010).
(3) 3-Dehydro-L-gulonate 6-phosphate <=> L-Xylulose 5-phosphate. 3-Dehydro-L-gulonate 6-phosphate + H+ <=> L-Xylulose 5-phosphate + CO2 (R07125, EC 4.1.1.85). Catalysed by 3-dehydro-L-gulonate-6-phosphate decarboxylase: ulaD (HF677_020990).
(4) L-Xylulose 5-phosphate <=> L-Ribulose 5-phosphate. L-Ribulose 5-phosphate <=> L-Xylulose 5-phosphate (R03244, EC 5.1.3.22). Catalysed by L-ribulose-5-phosphate 3-epimerase: HF677_020985.
(5) L-Ribulose 5-phosphate <=> D-Xylulose 5-phosphate (R05850, EC 5.1.3.4). Catalysed by L-ribulose-5-phosphate 4-epimerase: araD (HF677_019610), HF677_020980.

[Und-P-alpha-L-Ara4N biosynthesis, UDP-Glc => UDP-L-Ara4FN => Und-P-alpha-L-Ara4N (module M00761, complete in this genome)]
(1) UDP-glucose <=> UDP-glucuronate. UDP-glucose + H2O + 2 NAD+ <=> UDP-glucuronate + 2 NADH + 2 H+ (R00286, EC 1.1.1.22). Catalysed by UDPglucose 6-dehydrogenase: ugd (HF677_009180).
(2) UDP-glucuronate <=> UDP-L-Ara4O. UDP-glucuronate + NAD+ <=> UDP-L-Ara4O + CO2 + NADH + H+ (R07658, EC 1.1.1.305). Catalysed by UDP-4-amino-4-deoxy-L-arabinose formyltransferase / UDP-glucuronic acid dehydrogenase (UDP-4-keto-hexauronic acid decarboxylating): arnA (HF677_007830).
(3) UDP-L-Ara4O <=> UDP-L-Ara4N. UDP-L-Ara4O + L-Glutamate <=> UDP-L-Ara4N + 2-Oxoglutarate (R07659, EC 2.6.1.87). Catalysed by UDP-4-amino-4-deoxy-L-arabinose-oxoglutarate aminotransferase: arnB (HF677_007840).
(4) UDP-L-Ara4N <=> UDP-L-Ara4FN. 10-Formyltetrahydrofolate + UDP-L-Ara4N <=> Tetrahydrofolate + UDP-L-Ara4FN (R07660, EC 2.1.2.13). Catalysed by UDP-4-amino-4-deoxy-L-arabinose formyltransferase / UDP-glucuronic acid dehydrogenase (UDP-4-keto-hexauronic acid decarboxylating): arnA.
(5) UDP-L-Ara4FN <=> Undecaprenyl phosphate alpha-L-Ara4FN. UDP-L-Ara4FN + di-trans,poly-cis-Undecaprenyl phosphate <=> Undecaprenyl phosphate alpha-L-Ara4FN + UDP (R07661, EC 2.4.2.53). Catalysed by undecaprenyl-phosphate 4-deoxy-4-formamido-L-arabinose transferase: arnC (HF677_007835).
(6) Undecaprenyl phosphate alpha-L-Ara4FN <=> Undecaprenyl phosphate alpha-L-Ara4N. Reaction R07662. No gene is listed for this step.

[Dissimilatory nitrate reduction, nitrate => ammonia (module M00530, complete in this genome)]
(1) Nitrate <=> Nitrite. Nitrite + Acceptor + H2O <=> Nitrate + Reduced acceptor (R00798, EC 1.7.99.-). Catalysed by nitrate reductase / nitrite oxidoreductase, alpha subunit: HF677_010755, HF677_011765; nitrate reductase / nitrite oxidoreductase, beta subunit: narH (HF677_010760), narH (HF677_011760); nitrate reductase gamma subunit: narI (HF677_010770), narI (HF677_011750); nitrate reductase (cytochrome): napA (HF677_008030); nitrate reductase (cytochrome), electron transfer subunit: napB (HF677_008045). Alternatively: Nitrate + Hydroquinone <=> Nitrite + Quinone + H2O (R09497, EC 1.7.5.1). Catalysed by nitrate reductase / nitrite oxidoreductase, alpha subunit: HF677_010755, HF677_011765; nitrate reductase / nitrite oxidoreductase, beta subunit: narH; nitrate reductase gamma subunit: narI. Alternatively: 2 Ferrocytochrome + Nitrate <=> 2 Ferricytochrome + Nitrite + H2O (R03071, EC 1.9.6.1). Catalysed by nitrate reductase (cytochrome): napA.
(2) Nitrite <=> Ammonia. Ammonia + 3 NAD+ + 2 H2O <=> Nitrite + 3 NADH + 3 H+ (R00787, EC 1.7.1.15). Catalysed by nitrite reductase (NADH) large subunit: nirB (HF677_001590); nitrite reductase (NADH) small subunit: nirD (HF677_001585). Alternatively: Ammonia + 2 H2O + 6 Ferricytochrome c <=> Nitrite + 6 Ferrocytochrome c + 6 H+ (R05712, EC 1.7.2.2). Catalysed by nitrite reductase (cytochrome c-552): nrfA (HF677_021930).

[Galacturonate degradation, bacteria, galacturonate => pyruvate + glyceraldehyde-3P (module M00631, complete in this genome)]
(1) D-Galacturonate <=> D-Tagaturonate (R01983, EC 5.3.1.12). Catalysed by glucuronate isomerase: uxaC.
(2) D-Tagaturonate <=> D-Altronate. D-Altronate + NAD+ <=> D-Tagaturonate + NADH + H+ (R02555, EC 1.1.1.58). Catalysed by tagaturonate reductase: HF677_011950, HF677_020205.
(3) D-Altronate <=> 2-Dehydro-3-deoxy-D-gluconate. D-Altronate <=> 2-Dehydro-3-deoxy-D-gluconate + H2O (R01540, EC 4.2.1.7). Catalysed by altronate hydrolase: HF677_002895.
(4) 2-Dehydro-3-deoxy-D-gluconate <=> 2-Dehydro-3-deoxy-6-phospho-D-gluconate. Reaction R01541 (HF677_000820, HF677_000940), as in step 4 of module M00061.
(5) 2-Dehydro-3-deoxy-6-phospho-D-gluconate <=> Pyruvate + D-Glyceraldehyde 3-phosphate. Reaction R05605 (kdgA), as in step 5 of module M00061.

[Arginine succinyltransferase pathway, arginine => glutamate (module M00879, complete in this genome)]
(1) L-Arginine <=> N2-Succinyl-L-arginine. Succinyl-CoA + L-Arginine <=> CoA + N2-Succinyl-L-arginine (R00832, EC 2.3.1.109). Catalysed by arginine N-succinyltransferase: astA (HF677_013330).
(2) N2-Succinyl-L-arginine <=> N2-Succinyl-L-ornithine. N2-Succinyl-L-arginine + 2 H2O <=> N2-Succinyl-L-ornithine + CO2 + 2 Ammonia (R04189, EC 3.5.3.23). Catalysed by succinylarginine dihydrolase: astB (HF677_013320).
(3) N2-Succinyl-L-ornithine <=> N-Succinyl-L-glutamate 5-semialdehyde. N2-Succinyl-L-ornithine + 2-Oxoglutarate <=> N-Succinyl-L-glutamate 5-semialdehyde + L-Glutamate (R04217, EC 2.6.1.81). Catalysed by succinylornithine aminotransferase: HF677_013335.
(4) N-Succinyl-L-glutamate 5-semialdehyde <=> N-Succinyl-L-glutamate. N-Succinyl-L-glutamate 5-semialdehyde + NAD+ + H2O <=> N-Succinyl-L-glutamate + NADH + H+ (R05049, EC 1.2.1.71). Catalysed by succinylglutamic semialdehyde dehydrogenase: astD (HF677_013325).
(5) N-Succinyl-L-glutamate <=> L-Glutamate. N-Succinyl-L-glutamate + H2O <=> L-Glutamate + Succinate (R00411, EC 3.5.1.96). Catalysed by succinylglutamate desuccinylase: astE (HF677_013315).

[Molybdenum cofactor biosynthesis, GTP => molybdenum cofactor (module M00880, complete in this genome)]
(1) GTP <=> (8S)-3',8-Cyclo-7,8-dihydroguanosine 5'-triphosphate. GTP + S-Adenosyl-L-methionine + Reduced acceptor <=> (8S)-3',8-Cyclo-7,8-dihydroguanosine 5'-triphosphate + 5'-Deoxyadenosine + L-Methionine + Acceptor (R09394, EC 4.1.99.22). Catalysed by GTP 3',8-cyclase: moaA (HF677_015850).
(2) (8S)-3',8-Cyclo-7,8-dihydroguanosine 5'-triphosphate <=> Precursor Z. (8S)-3',8-Cyclo-7,8-dihydroguanosine 5'-triphosphate + H2O <=> Precursor Z + Diphosphate (R11372, EC 4.6.1.17). Catalysed by cyclic pyranopterin monophosphate synthase: moaC (HF677_015840).
(3) Precursor Z <=> Molybdopterin. Precursor Z + 2 Thiocarboxy-[sulfur-carrier protein] <=> Molybdopterin + 2 Sulfur-carrier protein (R09395, EC 2.8.1.12). Catalysed by molybdopterin synthase catalytic subunit: moaE (HF677_015830).
(4) Molybdopterin <=> Adenylated molybdopterin. ATP + Molybdopterin <=> Diphosphate + Adenylated molybdopterin (R09726, EC 2.7.7.75). Catalysed by molybdopterin adenylyltransferase: moaB (HF677_015845); molybdopterin adenylyltransferase: mog (HF677_019920).
(5) Adenylated molybdopterin <=> Molybdoenzyme molybdenum cofactor. Adenylated molybdopterin + Molybdate <=> Molybdoenzyme molybdenum cofactor + AMP + H2O (R09735, EC 2.10.1.1). Catalysed by molybdopterin molybdotransferase: moeA (HF677_015630).

[Adenine ribonucleotide biosynthesis, IMP => ADP,ATP (module M00049, complete in this genome)]
(1) IMP <=> N6-(1,2-Dicarboxyethyl)-AMP. GTP + IMP + L-Aspartate <=> GDP + Orthophosphate + N6-(1,2-Dicarboxyethyl)-AMP (R01135, EC 6.3.4.4). Catalysed by adenylosuccinate synthase: purA (HF677_021055).
(2) N6-(1,2-Dicarboxyethyl)-AMP <=> AMP. N6-(1,2-Dicarboxyethyl)-AMP <=> Fumarate + AMP (R01083, EC 4.3.2.2). Catalysed by adenylosuccinate lyase: purB.
(3) AMP <=> ADP. ATP + AMP <=> 2 ADP (R00127, EC 2.7.4.3). Catalysed by adenylate kinase: adk (HF677_017490).
(4) ADP <=> ATP. ATP + NDP <=> ADP + Nucleoside triphosphate (R00331, EC 2.7.4.6). Catalysed by nucleoside-diphosphate kinase: ndk.

[GABA biosynthesis, prokaryotes, putrescine => GABA (module M00136, complete in this genome)]
(1) Putrescine <=> gamma-L-Glutamylputrescine. ATP + L-Glutamate + Putrescine <=> ADP + Orthophosphate + gamma-L-Glutamylputrescine (R07414, EC 6.3.1.11). Catalysed by gamma-glutamylputrescine synthase: HF677_018360.
(2) gamma-L-Glutamylputrescine <=> gamma-Glutamyl-gamma-aminobutyraldehyde. Reaction R07415. No gene is listed for this step.
(3) gamma-Glutamyl-gamma-aminobutyraldehyde <=> 4-(L-gamma-Glutamylamino)butanoate. gamma-Glutamyl-gamma-aminobutyraldehyde + NAD+ + H2O <=> 4-(L-gamma-Glutamylamino)butanoate + NADH + H+ (R07417, EC 1.2.1.99). Catalysed by 4-(gamma-glutamylamino)butanal dehydrogenase: puuC (HF677_018375). Alternatively: gamma-Glutamyl-gamma-aminobutyraldehyde + NADP+ + H2O <=> 4-(L-gamma-Glutamylamino)butanoate + NADPH + H+ (R07418, EC 1.2.1.99). Catalysed by 4-(gamma-glutamylamino)butanal dehydrogenase: puuC.
(4) 4-(L-gamma-Glutamylamino)butanoate <=> 4-Aminobutanoate. 4-(L-gamma-Glutamylamino)butanoate + H2O <=> 4-Aminobutanoate + L-Glutamate (R07419, EC 3.5.1.94). Catalysed by gamma-glutamyl-gamma-aminobutyrate hydrolase: puuD (HF677_018365).

[CMP-KDO biosynthesis, ribulose-5P => CMP-KDO (module M00063, complete in this genome)]
(1) D-Ribulose 5-phosphate <=> D-Arabinose 5-phosphate. D-Arabinose 5-phosphate <=> D-Ribulose 5-phosphate (R01530, EC 5.3.1.13). Catalysed by arabinose-5-phosphate isomerase: kdsD (HF677_002405).
(2) D-Arabinose 5-phosphate <=> 3-Deoxy-D-manno-octulosonate 8-phosphate. 3-Deoxy-D-manno-octulosonate 8-phosphate + Orthophosphate <=> Phosphoenolpyruvate + D-Arabinose 5-phosphate + H2O (R03254, EC 2.5.1.55). Catalysed by 2-dehydro-3-deoxyphosphooctonate aldolase (KDO 8-P synthase): kdsA (HF677_010705).
(3) 3-Deoxy-D-manno-octulosonate 8-phosphate <=> 3-Deoxy-D-manno-octulosonate. 3-Deoxy-D-manno-octulosonate 8-phosphate + H2O <=> 3-Deoxy-D-manno-octulosonate + Orthophosphate (R03350, EC 3.1.3.45). Catalysed by 3-deoxy-D-manno-octulosonate 8-phosphate phosphatase (KDO 8-P phosphatase): kdsC (HF677_002400).
(4) 3-Deoxy-D-manno-octulosonate <=> CMP-3-deoxy-D-manno-octulosonate. CTP + 3-Deoxy-D-manno-octulosonate <=> Diphosphate + CMP-3-deoxy-D-manno-octulosonate (R03351, EC 2.7.7.38). Catalysed by 3-deoxy-manno-octulosonate cytidylyltransferase (CMP-KDO synthetase): kdsB (HF677_015250).

[Histidine degradation, histidine => N-formiminoglutamate => glutamate (module M00045, complete in this genome)]
(1) L-Histidine <=> Urocanate. L-Histidine <=> Urocanate + Ammonia (R01168, EC 4.3.1.3). Catalysed by histidine ammonia-lyase: hutH (HF677_015900).
(2) Urocanate <=> 4-Imidazolone-5-propanoate. 4-Imidazolone-5-propanoate <=> Urocanate + H2O (R02914, EC 4.2.1.49). Catalysed by urocanate hydratase: hutU (HF677_015905).
(3) 4-Imidazolone-5-propanoate <=> N-Formimino-L-glutamate. 4-Imidazolone-5-propanoate + H2O <=> N-Formimino-L-glutamate (R02288, EC 3.5.2.7). Catalysed by imidazolonepropionase: HF677_015920.
(4) N-Formimino-L-glutamate <=> N-Formyl-L-glutamate. Reaction R02286. No gene is listed for this step.
(5) N-Formyl-L-glutamate <=> L-Glutamate. Reaction R00525. No gene is listed for this step.
Alternative to steps 4-5: N-Formimino-L-glutamate <=> L-Glutamate. N-Formimino-L-glutamate + H2O <=> L-Glutamate + Formamide (R02285, EC 3.5.3.8). Catalysed by formiminoglutamase: HF677_015915.

[Assimilatory sulfate reduction, sulfate => H2S (module M00176, complete in this genome)]
(1) Sulfate <=> Adenylyl sulfate. ATP + Sulfate <=> Diphosphate + Adenylyl sulfate (R00529, EC 2.7.7.4). Catalysed by sulfate adenylyltransferase subunit 1: cysN (HF677_004885); sulfate adenylyltransferase subunit 2: cysD (HF677_004880).
(2) Adenylyl sulfate <=> 3'-Phosphoadenylyl sulfate. ATP + Adenylyl sulfate <=> ADP + 3'-Phosphoadenylyl sulfate (R00509, EC 2.7.1.25). Catalysed by adenylylsulfate kinase: cysC (HF677_004890).
(3) 3'-Phosphoadenylyl sulfate <=> Sulfite. Thioredoxin + 3'-Phosphoadenylyl sulfate <=> Thioredoxin disulfide + Sulfite + Adenosine 3',5'-bisphosphate (R02021, EC 1.8.4.8). Catalysed by phosphoadenosine phosphosulfate reductase: cysH (HF677_004830).
(4) Sulfite <=> Hydrogen sulfide. Hydrogen sulfide + 3 NADP+ + 3 H2O <=> Sulfite + 3 NADPH + 3 H+ (R00858, EC 1.8.1.2). Catalysed by sulfite reductase (NADPH) flavoprotein alpha-component: cysJ (HF677_004820); sulfite reductase (NADPH) hemoprotein beta-component: cysI (HF677_004825).

[Glycine cleavage system (module M00621, complete in this genome)]
(1) Glycine + Lipoylprotein <=> [Protein]-S8-aminomethyldihydrolipoyllysine + CO2 (R03425, EC 1.4.4.2). Catalysed by glycine cleavage system P protein (glycine dehydrogenase): gcvP (HF677_004115).
(2) [Protein]-S8-aminomethyldihydrolipoyllysine + Tetrahydrofolate <=> Dihydrolipoylprotein + 5,10-Methylenetetrahydrofolate + Ammonia (R04125, EC 2.1.2.10). Catalysed by glycine cleavage system T protein (aminomethyltransferase): gcvT (HF677_004105).
(3) Dihydrolipoylprotein <=> Lipoylprotein. Dihydrolipoylprotein + NAD+ <=> Lipoylprotein + NADH + H+ (R03815, EC 1.8.1.4). Catalysed by dihydrolipoyl dehydrogenase: lpdA.
(4) From the substrate of step 2: Glycine + Tetrahydrofolate <=> Ammonia + 5,10-Methylenetetrahydrofolate. Glycine + Tetrahydrofolate + NAD+ <=> 5,10-Methylenetetrahydrofolate + Ammonia + CO2 + NADH + H+ (R01221, EC 1.4.1.27). Catalysed by glycine cleavage system P protein (glycine dehydrogenase): gcvP; dihydrolipoyl dehydrogenase: lpdA; glycine cleavage system T protein (aminomethyltransferase): gcvT; glycine cleavage system H protein: gcvH (HF677_004110).

[Galactose degradation, Leloir pathway, galactose => alpha-D-glucose-1P (module M00632, complete in this genome)]
(1) D-Galactose <=> alpha-D-Galactose (R10619, EC 5.1.3.3). Catalysed by aldose 1-epimerase: HF677_006350, galM (HF677_016045), HF677_022990.
(2) alpha-D-Galactose <=> alpha-D-Galactose 1-phosphate. ATP + alpha-D-Galactose <=> ADP + alpha-D-Galactose 1-phosphate (R01092, EC 2.7.1.6). Catalysed by galactokinase: galK (HF677_016040).
(3) alpha-D-Galactose 1-phosphate + UDP-glucose <=> UDP-alpha-D-galactose + D-Glucose 1-phosphate. UDP-glucose + alpha-D-Galactose 1-phosphate <=> D-Glucose 1-phosphate + UDP-alpha-D-galactose (R00955, EC 2.7.7.12). Catalysed by UDPglucose--hexose-1-phosphate uridylyltransferase: galT (HF677_016035).
(4) UDP-alpha-D-galactose <=> UDP-glucose. UDP-glucose <=> UDP-alpha-D-galactose (R00291, EC 5.1.3.2). Catalysed by UDP-glucose 4-epimerase: galE (HF677_005565), galE (HF677_016030).

[Leucine biosynthesis, 2-oxoisovalerate => 2-oxoisocaproate (module M00432, complete in this genome)]
(1) 3-Methyl-2-oxobutanoic acid + Acetyl-CoA <=> alpha-Isopropylmalate. alpha-Isopropylmalate + CoA <=> Acetyl-CoA + 3-Methyl-2-oxobutanoic acid + H2O (R01213, EC 2.3.3.13). Catalysed by 2-isopropylmalate synthase: leuA (HF677_019540).
(2) alpha-Isopropylmalate => (2R,3S)-3-Isopropylmalate. alpha-Isopropylmalate <=> 2-Isopropylmaleate + H2O (R03968, EC 4.2.1.33). Catalysed by 3-isopropylmalate/(R)-2-methylmalate dehydratase large subunit: leuC (HF677_019550); 3-isopropylmalate/(R)-2-methylmalate dehydratase small subunit: leuD (HF677_019555). Then: (2R,3S)-3-Isopropylmalate <=> 2-Isopropylmaleate + H2O (R04001, EC 4.2.1.33). Catalysed by 3-isopropylmalate/(R)-2-methylmalate dehydratase large subunit: leuC; 3-isopropylmalate/(R)-2-methylmalate dehydratase small subunit: leuD.
(3) (2R,3S)-3-Isopropylmalate <=> 4-Methyl-2-oxopentanoate. (2R,3S)-3-Isopropylmalate + NAD+ <=> (2S)-2-Isopropyl-3-oxosuccinate + NADH + H+ (R04426, EC 1.1.1.85). Catalysed by 3-isopropylmalate dehydrogenase: leuB (HF677_019545). Then: 4-Methyl-2-oxopentanoate + CO2 <=> (2S)-2-Isopropyl-3-oxosuccinate (R01652). Non-enzymatic.

[Fatty acid biosynthesis, initiation (module M00082, complete in this genome)]
(1) Acetyl-CoA <=> Malonyl-CoA. ATP + Acetyl-CoA + HCO3- <=> ADP + Orthophosphate + Malonyl-CoA (R00742, EC 6.4.1.2). Catalysed by acetyl-CoA carboxylase, biotin carboxylase subunit: accC (HF677_002140); acetyl-CoA carboxylase carboxyl transferase subunit alpha: accA (HF677_019015); acetyl-CoA carboxylase carboxyl transferase subunit beta: accD (HF677_007550); acetyl-CoA carboxylase biotin carboxyl carrier protein: accB (HF677_002145).
(2) Malonyl-CoA <=> Malonyl-[acyl-carrier protein]. Malonyl-CoA + Acyl-carrier protein <=> CoA + Malonyl-[acyl-carrier protein] (R01626, EC 2.3.1.39). Catalysed by [acyl-carrier-protein] S-malonyltransferase: fabD (HF677_014515).
(3) From the substrate of step 1: Acetyl-CoA <=> Acetyl-[acyl-carrier protein]. Reaction R01624. No gene is listed for this step.
(4) Acetyl-[acyl-carrier protein] + Malonyl-[acyl-carrier protein] <=> Acetoacetyl-[acp]. Reaction R04355 (fabB, fabF), as in step 1 of module M00083.
Alternative to steps 3-4: Acetyl-CoA + Malonyl-[acyl-carrier protein] <=> Acetoacetyl-[acp]. Acetyl-CoA + Malonyl-[acyl-carrier protein] <=> Acetoacetyl-[acp] + CoA + CO2 (R10707, EC 2.3.1.180). Catalysed by 3-oxoacyl-[acyl-carrier-protein] synthase III: fabH (HF677_014520).

[Pyruvate oxidation, pyruvate => acetyl-CoA (module M00307, complete in this genome)]
(1) Pyruvate + Thiamin diphosphate => 2-(alpha-Hydroxyethyl)thiamine diphosphate. Pyruvate + Thiamin diphosphate <=> 2-(alpha-Hydroxyethyl)thiamine diphosphate + CO2 (R00014, EC 1.2.4.1, 2.2.1.6). Catalysed by pyruvate dehydrogenase E1 component: aceE (HF677_019345); acetolactate synthase I/II/III large subunit: ilvB, ilvI, HF677_024285; acetolactate synthase I/III small subunit: ilvN; acetolactate synthase II small subunit: ilvM.
(2) 2-(alpha-Hydroxyethyl)thiamine diphosphate + Enzyme N6-(lipoyl)lysine <=> [Dihydrolipoyllysine-residue acetyltransferase] S-acetyldihydrolipoyllysine + Thiamin diphosphate (R03270, EC 1.2.4.1). Catalysed by pyruvate dehydrogenase E1 component: aceE.
(3) [Dihydrolipoyllysine-residue acetyltransferase] S-acetyldihydrolipoyllysine => Acetyl-CoA + Enzyme N6-(dihydrolipoyl)lysine. Acetyl-CoA + Enzyme N6-(dihydrolipoyl)lysine <=> CoA + [Dihydrolipoyllysine-residue acetyltransferase] S-acetyldihydrolipoyllysine (R02569, EC 2.3.1.12). Catalysed by pyruvate dehydrogenase E2 component (dihydrolipoyllysine-residue acetyltransferase): aceF (HF677_019340).
Alternative to steps 1-3: Pyruvate <=> Acetyl-CoA. Pyruvate + CoA + NAD+ <=> Acetyl-CoA + CO2 + NADH + H+ (R00209, EC 1.2.1.104). Catalysed by pyruvate dehydrogenase E1 component: aceE; dihydrolipoyl dehydrogenase: lpdA; pyruvate dehydrogenase E2 component (dihydrolipoyllysine-residue acetyltransferase): aceF. Alternatively: 2 Reduced ferredoxin + Acetyl-CoA + CO2 + 2 H+ <=> 2 Oxidized ferredoxin + Pyruvate + CoA (R01196, EC 1.2.7.1). Catalysed by pyruvate-ferredoxin/flavodoxin oxidoreductase: nifJ (HF677_011340). Alternatively: Pyruvate + CoA + Oxidized flavodoxin <=> Acetyl-CoA + CO2 + Reduced flavodoxin (R10866, EC 1.2.8.1). Catalysed by pyruvate-ferredoxin/flavodoxin oxidoreductase: nifJ.
(4) Enzyme N6-(dihydrolipoyl)lysine <=> Enzyme N6-(lipoyl)lysine. Reaction R07618 (lpdA), as in step 6 of module M00009.

[Glycogen biosynthesis, glucose-1P => glycogen/starch (module M00854, complete in this genome)]
(1) D-Glucose 1-phosphate <=> UDP-glucose. UTP + D-Glucose 1-phosphate <=> Diphosphate + UDP-glucose (R00289, EC 2.7.7.9). Catalysed by UTP--glucose-1-phosphate uridylyltransferase: galF (HF677_009110), galU (HF677_010815).
(2) UDP-glucose <=> Amylose. Reaction R00292. No gene is listed for this step.
(3) From the substrate of step 1: D-Glucose 1-phosphate <=> ADP-glucose. ATP + D-Glucose 1-phosphate <=> Diphosphate + ADP-glucose (R00948, EC 2.7.7.27). Catalysed by glucose-1-phosphate adenylyltransferase: glgC (HF677_001360).
(4) ADP-glucose <=> Amylose. ADP-glucose + Amylose <=> ADP + Amylose (R02421, EC 2.4.1.21). Catalysed by starch synthase: glgA (HF677_001365).
(5) Amylose <=> Starch (R02110, EC 2.4.1.18). Catalysed by 1,4-alpha-glucan branching enzyme: glgB (HF677_001350).

[Lipoic acid biosynthesis, plants and bacteria, octanoyl-ACP => dihydrolipoyl-E2/H (module M00881, complete in this genome)]
(1) Octanoyl-[acp] <=> [Lipoyl-carrier protein E2]-N6-octanoyl-L-lysine. Octanoyl-[acp] + Lipoyl-carrier protein E2 <=> [Lipoyl-carrier protein E2]-N6-octanoyl-L-lysine + Acyl-carrier protein (R12427, EC 2.3.1.181). Catalysed by lipoyl(octanoyl) transferase: lipB (HF677_016710).
(2) [Lipoyl-carrier protein E2]-N6-octanoyl-L-lysine <=> Enzyme N6-(dihydrolipoyl)lysine. [Lipoyl-carrier protein E2]-N6-octanoyl-L-lysine + [Fe-S] cluster scaffold protein carrying a [4Fe-4S]2+ cluster + 2 S-Adenosyl-L-methionine + 2 Reduced [2Fe-2S] ferredoxin + 8 H+ <=> Enzyme N6-(dihydrolipoyl)lysine + [Fe-S] cluster scaffold protein + 2 Hydrogen sulfide + 4 Fe2+ + 2 L-Methionine + 2 5'-Deoxyadenosine + 2 Oxidized [2Fe-2S] ferredoxin (R12423, EC 2.8.1.8). Catalysed by lipoyl synthase: lipA (HF677_016715).
(3) From the substrate of step 1: Octanoyl-[acp] <=> [Glycine cleavage system H]-N6-octanoyl-L-lysine. Octanoyl-[acp] + Glycine cleavage system H <=> [Glycine cleavage system H]-N6-octanoyl-L-lysine + Acyl-carrier protein (R12428, EC 2.3.1.181). Catalysed by lipoyl(octanoyl) transferase: lipB.
(4) [Glycine cleavage system H]-N6-octanoyl-L-lysine <=> Dihydrolipoylprotein. [Glycine cleavage system H]-N6-octanoyl-L-lysine + [Fe-S] cluster scaffold protein carrying a [4Fe-4S]2+ cluster + 2 S-Adenosyl-L-methionine + 2 Reduced [2Fe-2S] ferredoxin + 8 H+ <=> Dihydrolipoylprotein + [Fe-S] cluster scaffold protein + 2 Hydrogen sulfide + 4 Fe2+ + 2 L-Methionine + 2 5'-Deoxyadenosine + 2 Oxidized [2Fe-2S] ferredoxin (R12424, EC 2.8.1.8). Catalysed by lipoyl synthase: lipA.

[Thiamine salvage pathway, HMP/HET => TMP (module M00899, complete in this genome)]
(1) 5-(2-Hydroxyethyl)-4-methylthiazole <=> 4-Methyl-5-(2-phosphooxyethyl)thiazole. ATP + 5-(2-Hydroxyethyl)-4-methylthiazole <=> ADP + 4-Methyl-5-(2-phosphooxyethyl)thiazole (R04448, EC 2.7.1.50). Catalysed by hydroxyethylthiazole kinase: thiM (HF677_008575).
(2) New starting compound: 4-Amino-5-hydroxymethyl-2-methylpyrimidine <=> 4-Amino-2-methyl-5-(phosphooxymethyl)pyrimidine. ATP + 4-Amino-5-hydroxymethyl-2-methylpyrimidine <=> ADP + 4-Amino-2-methyl-5-(phosphooxymethyl)pyrimidine (R03471, EC 2.7.1.49). Catalysed by hydroxymethylpyrimidine/phosphomethylpyrimidine kinase: thiD.
(3) 4-Amino-2-methyl-5-(phosphooxymethyl)pyrimidine <=> 4-Amino-5-hydroxymethyl-2-methylpyrimidine diphosphate. Reaction R04509 (thiD), as in step 7 of module M00127.
(4) 4-Amino-5-hydroxymethyl-2-methylpyrimidine diphosphate + 4-Methyl-5-(2-phosphooxyethyl)thiazole <=> Thiamin monophosphate. 4-Amino-5-hydroxymethyl-2-methylpyrimidine diphosphate + 4-Methyl-5-(2-phosphooxyethyl)thiazole <=> Diphosphate + Thiamin monophosphate (R03223, EC 2.5.1.3). Catalysed by thiamine-phosphate pyrophosphorylase: thiE.

[dTDP-D-Fuc4NAc biosynthesis, Glc-1P => dTDP-D-Fuc4NAc (module M01025, complete in this genome)]
(1) D-Glucose 1-phosphate <=> dTDP-glucose. dTTP + D-Glucose 1-phosphate <=> Diphosphate + dTDP-glucose (R02328, EC 2.7.7.24). Catalysed by glucose-1-phosphate thymidylyltransferase: rfbA (HF677_024385).
(2) dTDP-glucose <=> dTDP-4-oxo-6-deoxy-D-glucose. dTDP-glucose <=> dTDP-4-oxo-6-deoxy-D-glucose + H2O (R06513, EC 4.2.1.46). Catalysed by dTDP-glucose 4,6-dehydratase: rffG (HF677_024380).
(3) dTDP-4-oxo-6-deoxy-D-glucose <=> dTDP-4-amino-4,6-dideoxy-D-galactose. dTDP-4-amino-4,6-dideoxy-D-galactose + 2-Oxoglutarate <=> dTDP-4-oxo-6-deoxy-D-glucose + L-Glutamate (R04438, EC 2.6.1.59). Catalysed by dTDP-4-amino-4,6-dideoxygalactose transaminase: rffA (HF677_024395).
(4) dTDP-4-amino-4,6-dideoxy-D-galactose <=> dTDP-4-acetamido-4,6-dideoxy-alpha-D-galactose. Acetyl-CoA + dTDP-4-amino-4,6-dideoxy-D-galactose <=> CoA + dTDP-4-acetamido-4,6-dideoxy-alpha-D-galactose (R10142, EC 2.3.1.210). Catalysed by dTDP-4-amino-4,6-dideoxy-D-galactose acyltransferase: rffC (HF677_024390).

[Serine biosynthesis, glycerate-3P => serine (module M00020, complete in this genome)]
(1) 3-Phospho-D-glycerate <=> 3-Phosphonooxypyruvate. 3-Phospho-D-glycerate + NAD+ <=> 3-Phosphonooxypyruvate + NADH + H+ (R01513, EC 1.1.1.95). Catalysed by D-3-phosphoglycerate dehydrogenase / 2-oxoglutarate reductase: serA (HF677_004065).
(2) 3-Phosphonooxypyruvate <=> O-Phospho-L-serine. O-Phospho-L-serine + 2-Oxoglutarate <=> 3-Phosphonooxypyruvate + L-Glutamate (R04173, EC 2.6.1.52). Catalysed by phosphoserine aminotransferase: serC.
(3) O-Phospho-L-serine <=> L-Serine. O-Phospho-L-serine + H2O <=> L-Serine + Orthophosphate (R00582, EC 3.1.3.3). Catalysed by phosphoserine phosphatase: serB (HF677_020035).

[Phenylalanine biosynthesis, chorismate => phenylpyruvate => phenylalanine (module M00024, complete in this genome)]
(1) Chorismate <=> Prephenate (R01715, EC 5.4.99.5). Catalysed by chorismate mutase / prephenate dehydratase: pheA (HF677_006060); chorismate mutase / prephenate dehydrogenase: tyrA (HF677_006055).
(2) Prephenate <=> Phenylpyruvate. Prephenate <=> Phenylpyruvate + H2O + CO2 (R01373, EC 4.2.1.51). Catalysed by chorismate mutase / prephenate dehydratase: pheA.
(3) Phenylpyruvate <=> L-Phenylalanine. L-Phenylalanine + 2-Oxoglutarate <=> Phenylpyruvate + L-Glutamate (R00694, EC 2.6.1.1, 2.6.1.57, 2.6.1.9). Catalysed by aspartate aminotransferase: aspC (HF677_015200); histidinol-phosphate aminotransferase: hisC; aromatic-amino-acid transaminase: tyrB (HF677_022015).

[Tyrosine biosynthesis, chorismate => HPP => tyrosine (module M00025, complete in this genome)]
(1) Chorismate <=> Prephenate. Reaction R01715 (pheA, tyrA), as in step 1 of module M00024.
(2) Prephenate <=> 3-(4-Hydroxyphenyl)pyruvate. Prephenate + NAD+ <=> 3-(4-Hydroxyphenyl)pyruvate + CO2 + NADH + H+ (R01728, EC 1.3.1.12). Catalysed by chorismate mutase / prephenate dehydrogenase: tyrA.
(3) 3-(4-Hydroxyphenyl)pyruvate <=> L-Tyrosine. L-Tyrosine + 2-Oxoglutarate <=> 3-(4-Hydroxyphenyl)pyruvate + L-Glutamate (R00734, EC 2.6.1.1, 2.6.1.57, 2.6.1.9). Catalysed by aspartate aminotransferase: aspC; histidinol-phosphate aminotransferase: hisC; aromatic-amino-acid transaminase: tyrB.

[Proline biosynthesis, glutamate => proline (module M00015, complete in this genome)]
(1) L-Glutamate <=> L-Glutamyl 5-phosphate. ATP + L-Glutamate <=> ADP + L-Glutamyl 5-phosphate (R00239, EC 2.7.2.11). Catalysed by glutamate 5-kinase: proB (HF677_018490).
(2) L-Glutamyl 5-phosphate <=> L-Glutamate 5-semialdehyde. L-Glutamate 5-semialdehyde + Orthophosphate + NADP+ <=> L-Glutamyl 5-phosphate + NADPH + H+ (R03313, EC 1.2.1.41). Catalysed by glutamate-5-semialdehyde dehydrogenase: proA (HF677_018485).
(3) L-Glutamate 5-semialdehyde <=> (S)-1-Pyrroline-5-carboxylate. L-Glutamate 5-semialdehyde <=> (S)-1-Pyrroline-5-carboxylate + H2O (R03314). Non-enzymatic.
